CoA synthesis in Helicobacter pylori Hp H 36
Subsystem of AGORA2 Helicobacter pylori Hp H 36, a genome-scale metabolic model of Helicobacter pylori Hp H 36, version 2.01. It holds 11 reactions and 10 genes.
Reactions are grouped by the subsystem they have in other AGORA2 strains.

1. acyl-carrier protein synthase (ACPS1), EC 2.7.8.7
   apoprotein + CoA -> acyl carrier protein + H+ + adenosine 3,5-bismonophosphate(4-)  (cytoplasm)
   Genes: AYS58_RS05470

2. 3-methyl-2-oxobutanoate hydroxymethyltransferase (MOHMT), EC 2.1.2.11
   3-methyl-2-oxobutanoate + H2O + 5,10-Methylenetetrahydrofolate -> 2-Dehydropantoate + 5,6,7,8-Tetrahydrofolate  (cytoplasm)
   Genes: 992044.3.526.peg

3. 2 dehydropantoate 2 reductase (DPRr), EC 1.1.1.169
   2-Dehydropantoate + H+ + NADPH <-> NADP+ + (R)-Pantoate  (cytoplasm)
   Genes: WP_001207738.1 or AYS58_RS02225

4. pantothenate synthase (PANTS), EC 6.3.2.1
   beta-alanine + ATP + (R)-Pantoate -> AMP + H+ + (R)-Pantothenate + Diphosphate  (cytoplasm)
   Genes: 992044.3.133.peg

5. Pantothenate Kinase (PNTK), EC 2.7.1.33
   ATP + (R)-Pantothenate -> D-4-Phosphopantothenate + ADP + H+  (cytoplasm)
   Genes: 992044.3.1196_9.peg

6. Phosphopantothenate-Cysteine Ligase (PPNCL3), EC 6.3.2.-, 6.3.2.5
   D-4-Phosphopantothenate + ATP + L-cysteine -> N-((R)-4-Phosphopantothenoyl)-L-cysteine + AMP + H+ + Diphosphate  (cytoplasm)
   Genes: AYS58_RS05640

7. Phosphopantothenoylcysteine Decarboxylase (PPCDC), EC 4.1.1.36
   N-((R)-4-Phosphopantothenoyl)-L-cysteine + H+ -> CO2 + Pantetheine 4-phosphate  (cytoplasm)
   Genes: 992044.3.1178.peg

8. Phosphopantetheine Adenylyltransferase (Ec 2.7.7.3) (PTPAT)
   ATP + H+ + Pantetheine 4-phosphate -> Dephospho-CoA + Diphosphate  (cytoplasm)
   Genes: 992044.3.1565_15.peg

9. Dephospho Coenzyme A Kinase (DPCOAK), EC 2.7.1.24
   ATP + Dephospho-CoA -> ADP + CoA + H+  (cytoplasm)
   Genes: 992044.3.1168_12.peg

10. ATP:Pantothenate 4-Phosphotransferase (r0578), EC 2.7.1.33
   ATP + pantetheine <-> ADP + H+ + Pantetheine 4-phosphate  (cytoplasm)
   Genes: 992044.3.1196_9.peg

11. (R)-4-Phosphopantothenate:L-Cysteine Ligase Ec:6.3.2.5 (r0671)
   D-4-Phosphopantothenate + CTP + L-cysteine -> N-((R)-4-Phosphopantothenoyl)-L-cysteine + CMP + H+ + Diphosphate  (cytoplasm)
   Genes: 992044.3.1178.peg

Genes: AYS58_RS05470, 992044.3.1168_12.peg, WP_001207738.1, AYS58_RS02225, 992044.3.526.peg, 992044.3.133.peg, 992044.3.1196_9.peg, 992044.3.1178.peg, AYS58_RS05640, 992044.3.1565_15.peg